428 (emmaatlls/git_repository_emma): NAD Metabolism
Organism: an organism or community that the file does not name
3 reactions and 4 genes.
The model file names no subsystems; reactions are grouped by the subsystem or pathway that their identifiers have in BiGG, VMH, KEGG or MetaCyc, so a group may be only a fragment of its pathway.

- ATP + Deamino-NAD+ + L-Glutamine + H2O => AMP + L-Glutamate + H+ + Nicotinamide adenine dinucleotide + Diphosphate in the cytosol. Nicotinate-mononucleotide adenylyltransferase (EC 6.3.5.1), encoded by IHNGAE_00270 or IHNGAE_01457 or IHNGAE_03533.
- H2O + NMN => Phosphate + N Ribosylnicotinamide in the cytosol. Nicotinamide ribonucleotide phosphohydrolase (EC 3.1.3.-, 3.1.3.5), encoded by IHNGAE_03665.
- H2O + Nicotinate D-ribonucleotide => Nicotinate D-ribonucleoside + Phosphate in the cytosol. 5'-nucleotidase (EC 3.1.3.-, 3.1.3.5), encoded by IHNGAE_03665.